1407463.3 (emmamglass/Bacterial_Pathogens_GENRE_Database): Pantothenate and CoA biosynthesis
Organism: Helicobacter pylori BM012S
10 reactions and 7 genes.
The model file names no subsystems; reactions are grouped by the subsystem or pathway that their identifiers have in BiGG, VMH, KEGG or MetaCyc, so a group may be only a fragment of its pathway.
Identifiers like heb:U063_0673 are KEGG genes, often of other species, which seem to stand in for this genome's matching genes.

1. 2,3-Dihydroxy-3-Methylbutanoate:Nadp+ Oxidoreductase (Isomerizing) (rxn33637_c), EC 1.1.1.86
   ALCTT + NADPH + H+ <=> 2,3-Dihydroxy-isovalerate + NADP  (cytosol)
   Genes: heb:U063_0673

2. ATP:pantothenate 4'-phosphotransferase (rxn02128_c), EC 2.7.1.33, 2.7.1.34
   Pantetheine + ATP <=> Phosphopantetheine + ADP + H+  (cytosol)
   Genes: heb:U063_1165

3. Pantetheine-Phosphate Adenylyltransferase (rxn32643_c), EC 2.7.7.3
   Phosphopantetheine + ATP => Dephospho-CoA + PPi  (cytosol)
   Genes: heb:U063_1497

4. Dephospho-Coa Kinase (rxn33067_c), EC 2.7.1.24
   ATP + Dephospho-CoA => ADP + CoA + H+  (cytosol)
   Genes: heb:U063_1135

5. ATP:pantothenate 4'-phosphotransferase (rxn12510_c), EC 2.7.1.33
   PAN + ATP <=> 4-phosphopantothenate + ADP + H+  (cytosol)
   Genes: heb:U063_1165

6. (R)-4'-Phosphopantothenate:L-Cysteine Ligase (rxn09177_c), EC 6.3.2.5
   4-phosphopantothenate + CTP + L-Cysteine => PPi + CMP + 2 H+ + (R)-4'-Phosphopantothenoyl-L-cysteine  (cytosol)
   Genes: heb:U063_1145

7. ATP:pantothenate 4'-phosphotransferase (rxn03047_c), EC 2.7.1.33
   N-Pantothenoylcysteine + ATP <=> (R)-4'-Phosphopantothenoyl-L-cysteine + ADP + H+  (cytosol)
   Genes: heb:U063_1165

8. N-[(R)-4'-Phosphopantothenoyl]-L-cysteine carboxy-lyase (rxn02341_c), EC 4.1.1.36
   (R)-4'-Phosphopantothenoyl-L-cysteine + H+ => CO2 + Phosphopantetheine  (cytosol)
   Genes: heb:U063_1145

9. CoA:apo-[acyl-carrier-protein] pantetheinephosphotransferase (rxn06023_c), EC 2.7.8.-, 2.7.8.7
   apo-ACP + CoA <=> Adenosine 3-5-bisphosphate + ACP  (cytosol)
   Genes: heb:U063_1112

10. 3-CH3-2-OXOBUTANOATE-OH-CH3-XFER-RXN (rxn30578_c), EC 2.1.2.11
   H2O + 3-Methyl-2-oxobutanoate + 5-10-Methylenetetrahydrofolate <=> 2-Dehydropantoate + Tetrahydrofolate  (cytosol)
   Genes: heb:U063_1262

Genes: heb:U063_1497, heb:U063_1135, heb:U063_0673, heb:U063_1165, heb:U063_1112, heb:U063_1262, heb:U063_1145